One subsystem of AGORA2 Prevotella bivia JCVIHMP010, a genome-scale metabolic model of Prevotella bivia JCVIHMP010, version 2.01: 18 reactions and 3 genes.
Reactions are grouped by the subsystem they have in other AGORA2 strains.

1. Hydrolysis of L-alanyl-L-aspartate, EC 3.4.11.23
   L-alanyl-L-aspartate + H2O ⇌ L-alanine + L-aspartate  (cytoplasm)
   Genes: HMPREF0648_RS06985 or HMPREF0648_RS01765 or HMPREF0648_RS04515
   MetaNetX MNXR63966

2. Hydrolysis of L-alanyl-L-glutamine, EC 3.4.11.23
   L-alanyl-L-glutamine + H2O ⇌ L-alanine + L-glutamine  (cytoplasm)
   Genes: HMPREF0648_RS06985 or HMPREF0648_RS01765 or HMPREF0648_RS04515
   MetaNetX MNXR63967

3. Hydrolysis of L-alanyl-L-glutamate, EC 3.4.11.23
   L-alanyl-L-glutamate + H2O ⇌ L-alanine + L-glutamate  (cytoplasm)
   Genes: HMPREF0648_RS06985 or HMPREF0648_RS01765 or HMPREF0648_RS04515
   MetaNetX MNXR46338

4. Hydrolysis of L-alanylglycine, EC 3.4.11.23
   L-alanylglycine + H2O ⇌ L-alanine + Glycine  (cytoplasm)
   Genes: HMPREF0648_RS06985 or HMPREF0648_RS01765 or HMPREF0648_RS04515
   MetaNetX MNXR63968

5. Hydrolysis of L-alanyl-L-histidine, EC 3.4.11.23
   L-alanyl-L-histidine + H2O ⇌ L-alanine + L-histidine  (cytoplasm)
   Genes: HMPREF0648_RS06985 or HMPREF0648_RS01765 or HMPREF0648_RS04515
   MetaNetX MNXR63969

6. Hydrolysis of L-alanyl-L-leucine, EC 3.4.11.23
   L-alanyl-L-leucine + H2O ⇌ L-alanine + L-leucine  (cytoplasm)
   Genes: HMPREF0648_RS06985 or HMPREF0648_RS01765 or HMPREF0648_RS04515
   MetaNetX MNXR14387

7. Hydrolysis of L-alanyl-L-threonine, EC 3.4.11.23
   L-alanyl-L-threonine + H2O ⇌ L-alanine + L-threonine  (cytoplasm)
   Genes: HMPREF0648_RS06985 or HMPREF0648_RS04515 or HMPREF0648_RS01765
   MetaNetX MNXR80879

8. Hydrolysis of L-methionyl-L-alanine, EC 3.4.11.23
   H2O + L-methionyl-L-alanine ⇌ L-alanine + L-methionine  (cytoplasm)
   Genes: HMPREF0648_RS06985 or HMPREF0648_RS01765 or HMPREF0648_RS04515
   MetaNetX MNXR80876

9. Hydrolysis of Glycyl-L-methionine, EC 3.4.11.23
   Glycyl-L-methionine + H2O ⇌ Glycine + L-methionine  (cytoplasm)
   Genes: HMPREF0648_RS06985 or HMPREF0648_RS04515 or HMPREF0648_RS01765
   MetaNetX MNXR63965

10. Hydrolysis of Glycyl-L-asparagine, EC 3.4.11.23
   Glycyl-L-asparagine + H2O ⇌ L-asparagine + Glycine  (cytoplasm)
   Genes: HMPREF0648_RS06985 or HMPREF0648_RS04515 or HMPREF0648_RS01765
   MetaNetX MNXR63971

11. Hydrolysis of Glycyl-L-aspartate, EC 3.4.11.23
   Glycyl-L-aspartate + H2O ⇌ L-aspartate + Glycine  (cytoplasm)
   Genes: HMPREF0648_RS06985 or HMPREF0648_RS01765 or HMPREF0648_RS04515
   MetaNetX MNXR63975

12. Hydrolysis of Glycyl-L-glutamine, EC 3.4.11.23
   Glycyl-L-glutamine + H2O ⇌ L-glutamine + Glycine  (cytoplasm)
   Genes: HMPREF0648_RS06985 or HMPREF0648_RS01765 or HMPREF0648_RS04515
   MetaNetX MNXR63972

13. Hydrolysis of Glycyl-L-glutamate, EC 3.4.11.23
   Glycyl-L-glutamate + H2O ⇌ L-glutamate + Glycine  (cytoplasm)
   Genes: HMPREF0648_RS06985 or HMPREF0648_RS04515 or HMPREF0648_RS01765
   MetaNetX MNXR63973

14. Hydrolysis of Glycylleucine, EC 3.4.11.2
   Glycylleucine + H2O ⇌ Glycine + L-leucine  (cytoplasm)
   Genes: HMPREF0648_RS06985 or HMPREF0648_RS01765 or HMPREF0648_RS04515
   MetaNetX MNXR100349

15. Hydrolysis of Glycylphenylalanine, EC 3.4.11.2
   Glycylphenylalanine + H2O ⇌ Glycine + L-phenylalanine  (cytoplasm)
   Genes: HMPREF0648_RS06985 or HMPREF0648_RS01765 or HMPREF0648_RS04515
   MetaNetX MNXR100357

16. Hydrolysis of Prolylglycine, EC 3.4.13.18
   Glycylproline + H2O ⇌ Glycine + L-proline  (cytoplasm)
   Genes: HMPREF0648_RS06985 or HMPREF0648_RS01765 or HMPREF0648_RS04515
   MetaNetX MNXR100360

17. Hydrolysis of Glycyl-L-tyrosine, EC 3.4.11.23
   Glycyl-L-tyrosine + H2O ⇌ Glycine + L-tyrosine  (cytoplasm)
   Genes: HMPREF0648_RS06985 or HMPREF0648_RS01765 or HMPREF0648_RS04515
   MetaNetX MNXR29607

18. Gly-Cys aminopeptidase
   Gly-Cys + H2O → L-cysteine + Glycine  (cytoplasm)
   Genes: HMPREF0648_RS06985 or HMPREF0648_RS04515 or HMPREF0648_RS01765
   MetaNetX MNXR29604

Genes: HMPREF0648_RS06985, HMPREF0648_RS01765, HMPREF0648_RS04515

Subsystem: Peptide metabolism